pyruvate fermentation to butanoate in an organism or community that the file does not name
Subsystem of BO (cumbof/muODE), a genome-scale metabolic model of an organism or community that the file does not name. It holds 4 reactions and 2 genes.

1. ATP:butanoate 1-phosphotransferase (rxn01236_c0), EC 2.7.2.7, 2.7.2.1, 2.7.2.15, 2.7.2.14
   ATP + Butyrate ⇌ ADP + Butanoylphosphate  (cytosol)
   Genes: CP012938_1_2647
   KEGG R01688; MetaNetX MNXR107122

2. ATP:branched-chain-fatty-acid 1-phosphotransferase (rxn02812_c0), EC 2.7.2.7, 2.7.2.1, 2.7.2.15, 2.7.2.14
   H+ + ATP + Isobutyrate ⇌ ADP + 2-Methylpropionyl phosphate  (cytosol)
   Genes: CP012938_1_2647
   KEGG R04002; MetaNetX MNXR108581

3. pyruvate ferredoxin oxidoreductase (rxn05938_c0), EC 1.2.7.1
   CO2 + H+ + Acetyl-CoA + 2 Reducedferredoxin ⇌ Pyruvate + CoA + 2 Oxidizedferredoxin  (cytosol)

4. Butyryl-CoA dehydrogenase (Etf complex) (rxn90001_c0), EC 1.3.1.109
   2 NADH + 2 Oxidizedferredoxin + Crotonyl-CoA → 2 NAD + Butyryl-CoA + 2 Reducedferredoxin  (cytosol)
   Genes: CP012938_1_1829

Genes: CP012938_1_2647, CP012938_1_1829